Histidine metabolism in Escherichia coli KTE187
Subsystem of AGORA2 Escherichia coli KTE187, a genome-scale metabolic model of Escherichia coli KTE187, version 2.01. It holds 16 reactions and 18 genes.

- ATP + 5-Phospho-alpha-D-ribose 1-diphosphate -> Diphosphate + 1-(5-Phosphoribosyl)-ATP in the cytosol. ATP phosphoribosyltransferase (EC 2.4.2.17), encoded by 1181733.3.2652_1.peg. MetaNetX MNXR68424.
- H2O + 1-(5-Phosphoribosyl)-ATP -> H+ + Diphosphate + 1-(5-Phosphoribosyl)-AMP in the cytosol. phosphoribosyl-ATP pyrophosphatase (EC 3.6.1.31), encoded by 1181733.3.2659_5_4.peg. MetaNetX MNXR4426.
- H2O + 1-(5-Phosphoribosyl)-AMP -> 1-(5-Phosphoribosyl)-5-[(5-phosphoribosylamino)methylideneamino]imidazole-4-carboxamide in the cytosol. phosphoribosyl-AMP cyclohydrolase (EC 3.5.4.19), encoded by 1181733.3.2659_5_4.peg. MetaNetX MNXR4424.
- 1-(5-Phosphoribosyl)-5-[(5-phosphoribosylamino)methylideneamino]imidazole-4-carboxamide <-> 5-[(5-phospho-1-deoxyribulos-1-ylamino)methylideneamino]-1-(5-phosphoribosyl)imidazole-4-carboxamide in the cytosol. 1-(5-phosphoribosyl)-5-[(5-phosphoribosylamino)methylideneamino)imidazole-4-carboxamide isomerase (EC 5.3.1.16), encoded by 1181733.3.2657_6.peg. MetaNetX MNXR4439.
- L-glutamine + 5-[(5-phospho-1-deoxyribulos-1-ylamino)methylideneamino]-1-(5-phosphoribosyl)imidazole-4-carboxamide -> 5-Amino-1-(5-Phospho-D-ribosyl)imidazole-4-carboxamide + D-erythro-1-(Imidazol-4-yl)glycerol 3-phosphate + L-glutamate + H+ in the cytosol. Imidazole-glycerol-3-phosphate synthase (EC 2.4.2.-), encoded by 1181733.3.2656_7.peg. MetaNetX MNXR31741.
- D-erythro-1-(Imidazol-4-yl)glycerol 3-phosphate -> H2O + 3-(Imidazol-4-yl)-2-oxopropyl phosphate in the cytosol. imidazoleglycerol-phosphate dehydratase (EC 4.2.1.19), encoded by 1181733.3.2655_11_8.peg. MetaNetX MNXR3090.
- 2-Oxoglutarate + L-Histidinol phosphate <-> L-glutamate + 3-(Imidazol-4-yl)-2-oxopropyl phosphate in the cytosol. Histidinol-phosphate aminotransferase (EC 2.6.1.9), encoded by 1181733.3.2654_9.peg. MetaNetX MNXR31722.
- N-Formimidoyl-L-glutamate + H2O + H+ -> Formamide + L-glutamate in the cytosol. formimidoylglutamase (EC 3.5.3.8), encoded by A13K_RS22290. MetaNetX MNXR33152.
- H2O + L-Histidinol phosphate -> L-Histidinol + phosphate in the cytosol. histidinol-phosphatase (EC 3.1.3.15), encoded by 1181733.3.2655_11_8.peg. MetaNetX MNXR2969.
- H2O + L-Histidinol + 2 NAD+ -> 3 H+ + L-histidine + 2 NADH in the cytosol. histidinol dehydrogenase (EC 1.1.1.23), encoded by 1181733.3.2653_15.peg. MetaNetX MNXR2968.
- H+ + L-histidine -> CO2 + Histamine in the cytosol. Histidine Decarboxylase (EC 4.1.1.22, 4.1.1.28), encoded by A13K_RS00150 or WP_001005579.1. Rhea 20843; KEGG R01167; MetaNetX MNXR100581.
- L-Histidinol + NAD+ <-> H+ + L-Histidinal + NADH in the cytosol. L-histidinol:NAD+ oxidoreductase, encoded by (WP_001297912.1 or A13K_RS09915) or (A13K_RS09915 or WP_001297912.1). MetaNetX MNXR58251.
- H2O + L-Histidinal + NAD+ -> 2 H+ + L-histidine + NADH in the cytosol. L-histidinal:NAD+ oxidoreductase, encoded by (A13K_RS09915 or WP_001297912.1) or (WP_001297912.1 or A13K_RS09915). MetaNetX MNXR59227.
- H2O + imidazole-4-acetaldehyde + NAD+ -> 2 H+ + imidazol-4-ylacetate + NADH in the cytosol. Imidazole Acetaldeyde Dehydrogenase (EC 1.2.1.3), encoded by WP_001075697.1 or WP_000115952.1 or WP_000153502.1 or WP_000183973.1. Rhea 31062; KEGG R04065; MetaNetX MNXR95745.
- H2O + Indole-3-acetamide -> indole-3-acetate + Ammonium in the cytosol. iad[c] amidohydrolase (EC 3.5.1.4), encoded by A13K_RS19230. MetaNetX MNXR81679.
- H2O + N-Formyl-L-aspartate <-> L-aspartate + Formate in the cytosol. N-Formyl-L-aspartate amidohydrolase, encoded by A13K_RS11795.